Transport in an organism or community that the file does not name (part 86 of 111)
Subsystem of modelKMX_Inulinase (edkerk/pcSecYeastSpecies), a genome-scale metabolic model of an organism or community that the file does not name. It holds 21474 reactions and 269 genes.
The model file names no subsystems; reactions are grouped by the subsystem or pathway that their identifiers have in BiGG, VMH, KEGG or MetaCyc, so a group may be only a fragment of its pathway.

15510. antiport: agmatine vs L-arginine [e]<=>[c] (r_1422_6_rvs)
   L-arginine [cytoplasm] + agmatine [extracellular] -> agmatine [cytoplasm] + L-arginine [extracellular]
   Genes: KLMA_10532

15511. symport: H+, L-arginine [e]=>[c] (r_1356_15)
   H+ [extracellular] + L-arginine [extracellular] -> H+ [cytoplasm] + L-arginine [cytoplasm]
   Genes: KLMA_30509

15512. antiport: H+ vs L-arginine [e]<=>[c] (r_1452_10_fwd)
   L-arginine [cytoplasm] + H+ [extracellular] -> H+ [cytoplasm] + L-arginine [extracellular]
   Genes: KLMA_70001

15513. symport: H+, L-arginine [e]=>[c] (r_1356_16)
   H+ [extracellular] + L-arginine [extracellular] -> H+ [cytoplasm] + L-arginine [cytoplasm]
   Genes: KLMA_10107

15514. antiport: H+ vs L-arginine [e]<=>[c] (r_1452_11_fwd)
   L-arginine [cytoplasm] + H+ [extracellular] -> H+ [cytoplasm] + L-arginine [extracellular]
   Genes: KLMA_60041

15515. symport: H+, L-arginine [e]=>[c] (r_1356_17)
   H+ [extracellular] + L-arginine [extracellular] -> H+ [cytoplasm] + L-arginine [cytoplasm]
   Genes: KLMA_30073

15516. antiport: H+ vs L-arginine [e]<=>[c] (r_1452_12_fwd)
   L-arginine [cytoplasm] + H+ [extracellular] -> H+ [cytoplasm] + L-arginine [extracellular]
   Genes: KLMA_20366

15517. symport: H+, L-arginine [e]=>[c] (r_1356_18)
   H+ [extracellular] + L-arginine [extracellular] -> H+ [cytoplasm] + L-arginine [cytoplasm]
   Genes: KLMA_80416

15518. antiport: H+ vs L-arginine [e]<=>[c] (r_1452_13_fwd)
   L-arginine [cytoplasm] + H+ [extracellular] -> H+ [cytoplasm] + L-arginine [extracellular]
   Genes: KLMA_30073

15519. symport: H+, L-arginine [e]=>[c] (r_1356_19)
   H+ [extracellular] + L-arginine [extracellular] -> H+ [cytoplasm] + L-arginine [cytoplasm]
   Genes: KLMA_30017

15520. antiport: H+ vs L-arginine [e]<=>[c] (r_1452_14_fwd)
   L-arginine [cytoplasm] + H+ [extracellular] -> H+ [cytoplasm] + L-arginine [extracellular]
   Genes: KLMA_80416

15521. symport: H+, L-arginine [e]=>[c] (r_1356_2)
   H+ [extracellular] + L-arginine [extracellular] -> H+ [cytoplasm] + L-arginine [cytoplasm]
   Genes: KLMA_70214

15522. antiport: H+ vs L-arginine [e]<=>[c] (r_1452_15_fwd)
   L-arginine [cytoplasm] + H+ [extracellular] -> H+ [cytoplasm] + L-arginine [extracellular]
   Genes: KLMA_30093

15523. symport: H+, L-arginine [e]=>[c] (r_1356_20)
   H+ [extracellular] + L-arginine [extracellular] -> H+ [cytoplasm] + L-arginine [cytoplasm]
   Genes: KLMA_60221

15524. antiport: H+ vs L-arginine [e]<=>[c] (r_1452_16_fwd)
   L-arginine [cytoplasm] + H+ [extracellular] -> H+ [cytoplasm] + L-arginine [extracellular]
   Genes: KLMA_20795

15525. symport: H+, L-arginine [e]=>[c] (r_1356_21)
   H+ [extracellular] + L-arginine [extracellular] -> H+ [cytoplasm] + L-arginine [cytoplasm]
   Genes: KLMA_50232

15526. antiport: H+ vs L-arginine [e]<=>[c] (r_1452_17_fwd)
   L-arginine [cytoplasm] + H+ [extracellular] -> H+ [cytoplasm] + L-arginine [extracellular]
   Genes: KLMA_20485

15527. symport: H+, L-arginine [e]=>[c] (r_1356_22)
   H+ [extracellular] + L-arginine [extracellular] -> H+ [cytoplasm] + L-arginine [cytoplasm]
   Genes: KLMA_30352

15528. antiport: H+ vs L-arginine [e]<=>[c] (r_1452_18_fwd)
   L-arginine [cytoplasm] + H+ [extracellular] -> H+ [cytoplasm] + L-arginine [extracellular]
   Genes: KLMA_20592

15529. symport: H+, L-arginine [e]=>[c] (r_1356_23)
   H+ [extracellular] + L-arginine [extracellular] -> H+ [cytoplasm] + L-arginine [cytoplasm]
   Genes: KLMA_50507

15530. antiport: H+ vs L-arginine [e]<=>[c] (r_1452_19_fwd)
   L-arginine [cytoplasm] + H+ [extracellular] -> H+ [cytoplasm] + L-arginine [extracellular]
   Genes: KLMA_50233

15531. symport: H+, L-arginine [e]=>[c] (r_1356_24)
   H+ [extracellular] + L-arginine [extracellular] -> H+ [cytoplasm] + L-arginine [cytoplasm]
   Genes: KLMA_10532

15532. antiport: H+ vs L-arginine [e]<=>[c] (r_1452_1_fwd)
   L-arginine [cytoplasm] + H+ [extracellular] -> H+ [cytoplasm] + L-arginine [extracellular]
   Genes: KLMA_70354

15533. symport: H+, L-arginine [e]=>[c] (r_1356_25)
   H+ [extracellular] + L-arginine [extracellular] -> H+ [cytoplasm] + L-arginine [cytoplasm]
   Genes: KLMA_10386

15534. antiport: H+ vs L-arginine [e]<=>[c] (r_1452_20_fwd)
   L-arginine [cytoplasm] + H+ [extracellular] -> H+ [cytoplasm] + L-arginine [extracellular]
   Genes: KLMA_50433

15535. symport: H+, L-arginine [e]=>[c] (r_1356_26)
   H+ [extracellular] + L-arginine [extracellular] -> H+ [cytoplasm] + L-arginine [cytoplasm]
   Genes: KLMA_70384

15536. antiport: H+ vs L-arginine [e]<=>[c] (r_1452_21_fwd)
   L-arginine [cytoplasm] + H+ [extracellular] -> H+ [cytoplasm] + L-arginine [extracellular]
   Genes: KLMA_40096

15537. symport: H+, L-arginine [e]=>[c] (r_1356_27)
   H+ [extracellular] + L-arginine [extracellular] -> H+ [cytoplasm] + L-arginine [cytoplasm]
   Genes: KLMA_80006

15538. antiport: H+ vs L-arginine [e]<=>[c] (r_1452_22_fwd)
   L-arginine [cytoplasm] + H+ [extracellular] -> H+ [cytoplasm] + L-arginine [extracellular]
   Genes: KLMA_20544

15539. symport: H+, L-arginine [e]=>[c] (r_1356_28)
   H+ [extracellular] + L-arginine [extracellular] -> H+ [cytoplasm] + L-arginine [cytoplasm]
   Genes: KLMA_80007

15540. antiport: H+ vs L-arginine [e]<=>[c] (r_1452_23_fwd)
   L-arginine [cytoplasm] + H+ [extracellular] -> H+ [cytoplasm] + L-arginine [extracellular]
   Genes: KLMA_20151

15541. symport: H+, L-arginine [e]=>[c] (r_1356_3)
   H+ [extracellular] + L-arginine [extracellular] -> H+ [cytoplasm] + L-arginine [cytoplasm]
   Genes: KLMA_10102

15542. antiport: H+ vs L-arginine [e]<=>[c] (r_1452_24_fwd)
   L-arginine [cytoplasm] + H+ [extracellular] -> H+ [cytoplasm] + L-arginine [extracellular]
   Genes: KLMA_40084

15543. symport: H+, L-arginine [e]=>[c] (r_1356_4)
   H+ [extracellular] + L-arginine [extracellular] -> H+ [cytoplasm] + L-arginine [cytoplasm]
   Genes: KLMA_70152

15544. antiport: H+ vs L-arginine [e]<=>[c] (r_1452_25_fwd)
   L-arginine [cytoplasm] + H+ [extracellular] -> H+ [cytoplasm] + L-arginine [extracellular]
   Genes: KLMA_50139

15545. symport: H+, L-arginine [e]=>[c] (r_1356_5)
   H+ [extracellular] + L-arginine [extracellular] -> H+ [cytoplasm] + L-arginine [cytoplasm]
   Genes: KLMA_80122

15546. antiport: H+ vs L-arginine [e]<=>[c] (r_1452_26_fwd)
   L-arginine [cytoplasm] + H+ [extracellular] -> H+ [cytoplasm] + L-arginine [extracellular]
   Genes: KLMA_80068

15547. symport: H+, L-arginine [e]=>[c] (r_1356_6)
   H+ [extracellular] + L-arginine [extracellular] -> H+ [cytoplasm] + L-arginine [cytoplasm]
   Genes: KLMA_40123

15548. antiport: H+ vs L-arginine [e]<=>[c] (r_1452_2_fwd)
   L-arginine [cytoplasm] + H+ [extracellular] -> H+ [cytoplasm] + L-arginine [extracellular]
   Genes: KLMA_80174

15549. symport: H+, L-arginine [e]=>[c] (r_1356_7)
   H+ [extracellular] + L-arginine [extracellular] -> H+ [cytoplasm] + L-arginine [cytoplasm]
   Genes: KLMA_10005

15550. antiport: H+ vs L-arginine [e]<=>[c] (r_1452_3_fwd)
   L-arginine [cytoplasm] + H+ [extracellular] -> H+ [cytoplasm] + L-arginine [extracellular]
   Genes: KLMA_10789

15551. symport: H+, L-arginine [e]=>[c] (r_1356_8)
   H+ [extracellular] + L-arginine [extracellular] -> H+ [cytoplasm] + L-arginine [cytoplasm]
   Genes: KLMA_20833

15552. antiport: H+ vs L-arginine [e]<=>[c] (r_1452_4_fwd)
   L-arginine [cytoplasm] + H+ [extracellular] -> H+ [cytoplasm] + L-arginine [extracellular]
   Genes: KLMA_60531

15553. symport: H+, L-arginine [e]=>[c] (r_1356_9)
   H+ [extracellular] + L-arginine [extracellular] -> H+ [cytoplasm] + L-arginine [cytoplasm]
   Genes: KLMA_50637

15554. antiport: H+ vs L-arginine [e]<=>[c] (r_1452_5_fwd)
   L-arginine [cytoplasm] + H+ [extracellular] -> H+ [cytoplasm] + L-arginine [extracellular]
   Genes: KLMA_80071

15555. symport: L-arginine, L-lysine [e]=>[c] (r_1399_1)
   L-arginine [extracellular] + L-lysine [extracellular] -> L-arginine [cytoplasm] + L-lysine [cytoplasm]
   Genes: KLMA_10169

15556. antiport: H+ vs L-arginine [e]<=>[c] (r_1452_6_fwd)
   L-arginine [cytoplasm] + H+ [extracellular] -> H+ [cytoplasm] + L-arginine [extracellular]
   Genes: KLMA_10009

15557. symport: L-arginine, L-lysine [e]=>[c] (r_1399_2)
   L-arginine [extracellular] + L-lysine [extracellular] -> L-arginine [cytoplasm] + L-lysine [cytoplasm]
   Genes: KLMA_10684

15558. antiport: H+ vs L-arginine [e]<=>[c] (r_1452_7_fwd)
   L-arginine [cytoplasm] + H+ [extracellular] -> H+ [cytoplasm] + L-arginine [extracellular]
   Genes: KLMA_30001

15559. antiport: agmatine vs L-arginine [e]<=>[c] (r_1422_1_fwd)
   agmatine [cytoplasm] + L-arginine [extracellular] -> L-arginine [cytoplasm] + agmatine [extracellular]
   Genes: KLMA_40123

15560. antiport: H+ vs L-arginine [e]<=>[c] (r_1452_8_fwd)
   L-arginine [cytoplasm] + H+ [extracellular] -> H+ [cytoplasm] + L-arginine [extracellular]
   Genes: KLMA_50001

15561. antiport: agmatine vs L-arginine [e]<=>[c] (r_1422_2_fwd)
   agmatine [cytoplasm] + L-arginine [extracellular] -> L-arginine [cytoplasm] + agmatine [extracellular]
   Genes: KLMA_10394

15562. antiport: H+ vs L-arginine [e]<=>[c] (r_1452_9_fwd)
   L-arginine [cytoplasm] + H+ [extracellular] -> H+ [cytoplasm] + L-arginine [extracellular]
   Genes: KLMA_60558

15563. antiport: agmatine vs L-arginine [e]<=>[c] (r_1422_3_fwd)
   agmatine [cytoplasm] + L-arginine [extracellular] -> L-arginine [cytoplasm] + agmatine [extracellular]
   Genes: KLMA_10071

15564. diffusion: L-arginine [e]<=>[c] (r_1643_10_rvs)
   L-arginine [cytoplasm] -> L-arginine [extracellular]
   Genes: KLMA_70001

15565. antiport: agmatine vs L-arginine [e]<=>[c] (r_1422_4_fwd)
   agmatine [cytoplasm] + L-arginine [extracellular] -> L-arginine [cytoplasm] + agmatine [extracellular]
   Genes: KLMA_80054

15566. diffusion: L-arginine [e]<=>[c] (r_1643_11_rvs)
   L-arginine [cytoplasm] -> L-arginine [extracellular]
   Genes: KLMA_30276

15567. antiport: agmatine vs L-arginine [e]<=>[c] (r_1422_5_fwd)
   agmatine [cytoplasm] + L-arginine [extracellular] -> L-arginine [cytoplasm] + agmatine [extracellular]
   Genes: KLMA_50232

15568. diffusion: L-arginine [e]<=>[c] (r_1643_12_rvs)
   L-arginine [cytoplasm] -> L-arginine [extracellular]
   Genes: KLMA_20151

15569. antiport: agmatine vs L-arginine [e]<=>[c] (r_1422_6_fwd)
   agmatine [cytoplasm] + L-arginine [extracellular] -> L-arginine [cytoplasm] + agmatine [extracellular]
   Genes: KLMA_10532

15570. diffusion: L-arginine [e]<=>[c] (r_1643_13_rvs)
   L-arginine [cytoplasm] -> L-arginine [extracellular]
   Genes: KLMA_40084

15571. antiport: H+ vs L-arginine [e]<=>[c] (r_1452_10_rvs)
   H+ [cytoplasm] + L-arginine [extracellular] -> L-arginine [cytoplasm] + H+ [extracellular]
   Genes: KLMA_70001

15572. diffusion: L-arginine [e]<=>[c] (r_1643_14_rvs)
   L-arginine [cytoplasm] -> L-arginine [extracellular]
   Genes: KLMA_50139

15573. antiport: H+ vs L-arginine [e]<=>[c] (r_1452_11_rvs)
   H+ [cytoplasm] + L-arginine [extracellular] -> L-arginine [cytoplasm] + H+ [extracellular]
   Genes: KLMA_60041

15574. diffusion: L-arginine [e]<=>[c] (r_1643_1_rvs)
   L-arginine [cytoplasm] -> L-arginine [extracellular]
   Genes: KLMA_10519

15575. antiport: H+ vs L-arginine [e]<=>[c] (r_1452_12_rvs)
   H+ [cytoplasm] + L-arginine [extracellular] -> L-arginine [cytoplasm] + H+ [extracellular]
   Genes: KLMA_20366

15576. diffusion: L-arginine [e]<=>[c] (r_1643_2_rvs)
   L-arginine [cytoplasm] -> L-arginine [extracellular]
   Genes: KLMA_10008

15577. antiport: H+ vs L-arginine [e]<=>[c] (r_1452_13_rvs)
   H+ [cytoplasm] + L-arginine [extracellular] -> L-arginine [cytoplasm] + H+ [extracellular]
   Genes: KLMA_30073

15578. diffusion: L-arginine [e]<=>[c] (r_1643_3_rvs)
   L-arginine [cytoplasm] -> L-arginine [extracellular]
   Genes: KLMA_10010

15579. antiport: H+ vs L-arginine [e]<=>[c] (r_1452_14_rvs)
   H+ [cytoplasm] + L-arginine [extracellular] -> L-arginine [cytoplasm] + H+ [extracellular]
   Genes: KLMA_80416

15580. diffusion: L-arginine [e]<=>[c] (r_1643_4_rvs)
   L-arginine [cytoplasm] -> L-arginine [extracellular]
   Genes: KLMA_40087

15581. antiport: H+ vs L-arginine [e]<=>[c] (r_1452_15_rvs)
   H+ [cytoplasm] + L-arginine [extracellular] -> L-arginine [cytoplasm] + H+ [extracellular]
   Genes: KLMA_30093

15582. diffusion: L-arginine [e]<=>[c] (r_1643_5_rvs)
   L-arginine [cytoplasm] -> L-arginine [extracellular]
   Genes: KLMA_50065

15583. antiport: H+ vs L-arginine [e]<=>[c] (r_1452_16_rvs)
   H+ [cytoplasm] + L-arginine [extracellular] -> L-arginine [cytoplasm] + H+ [extracellular]
   Genes: KLMA_20795

15584. diffusion: L-arginine [e]<=>[c] (r_1643_6_rvs)
   L-arginine [cytoplasm] -> L-arginine [extracellular]
   Genes: KLMA_40627

15585. antiport: H+ vs L-arginine [e]<=>[c] (r_1452_17_rvs)
   H+ [cytoplasm] + L-arginine [extracellular] -> L-arginine [cytoplasm] + H+ [extracellular]
   Genes: KLMA_20485

15586. diffusion: L-arginine [e]<=>[c] (r_1643_7_rvs)
   L-arginine [cytoplasm] -> L-arginine [extracellular]
   Genes: KLMA_30001

15587. antiport: H+ vs L-arginine [e]<=>[c] (r_1452_18_rvs)
   H+ [cytoplasm] + L-arginine [extracellular] -> L-arginine [cytoplasm] + H+ [extracellular]
   Genes: KLMA_20592

15588. diffusion: L-arginine [e]<=>[c] (r_1643_8_rvs)
   L-arginine [cytoplasm] -> L-arginine [extracellular]
   Genes: KLMA_50001

15589. antiport: H+ vs L-arginine [e]<=>[c] (r_1452_19_rvs)
   H+ [cytoplasm] + L-arginine [extracellular] -> L-arginine [cytoplasm] + H+ [extracellular]
   Genes: KLMA_50233

15590. diffusion: L-arginine [e]<=>[c] (r_1643_9_rvs)
   L-arginine [cytoplasm] -> L-arginine [extracellular]
   Genes: KLMA_60558

15591. antiport: H+ vs L-arginine [e]<=>[c] (r_1452_1_rvs)
   H+ [cytoplasm] + L-arginine [extracellular] -> L-arginine [cytoplasm] + H+ [extracellular]
   Genes: KLMA_70354

15592. antiport: H+ vs L-arginine [e]<=>[c] (r_1452_20_rvs)
   H+ [cytoplasm] + L-arginine [extracellular] -> L-arginine [cytoplasm] + H+ [extracellular]
   Genes: KLMA_50433

15593. antiport: H+ vs L-arginine [e]<=>[c] (r_1452_21_rvs)
   H+ [cytoplasm] + L-arginine [extracellular] -> L-arginine [cytoplasm] + H+ [extracellular]
   Genes: KLMA_40096

15594. antiport: H+ vs L-arginine [e]<=>[c] (r_1452_22_rvs)
   H+ [cytoplasm] + L-arginine [extracellular] -> L-arginine [cytoplasm] + H+ [extracellular]
   Genes: KLMA_20544

15595. antiport: H+ vs L-arginine [e]<=>[c] (r_1452_23_rvs)
   H+ [cytoplasm] + L-arginine [extracellular] -> L-arginine [cytoplasm] + H+ [extracellular]
   Genes: KLMA_20151

15596. antiport: H+ vs L-arginine [e]<=>[c] (r_1452_24_rvs)
   H+ [cytoplasm] + L-arginine [extracellular] -> L-arginine [cytoplasm] + H+ [extracellular]
   Genes: KLMA_40084

15597. antiport: H+ vs L-arginine [e]<=>[c] (r_1452_25_rvs)
   H+ [cytoplasm] + L-arginine [extracellular] -> L-arginine [cytoplasm] + H+ [extracellular]
   Genes: KLMA_50139

15598. antiport: H+ vs L-arginine [e]<=>[c] (r_1452_26_rvs)
   H+ [cytoplasm] + L-arginine [extracellular] -> L-arginine [cytoplasm] + H+ [extracellular]
   Genes: KLMA_80068

15599. antiport: H+ vs L-arginine [e]<=>[c] (r_1452_2_rvs)
   H+ [cytoplasm] + L-arginine [extracellular] -> L-arginine [cytoplasm] + H+ [extracellular]
   Genes: KLMA_80174

15600. antiport: H+ vs L-arginine [e]<=>[c] (r_1452_3_rvs)
   H+ [cytoplasm] + L-arginine [extracellular] -> L-arginine [cytoplasm] + H+ [extracellular]
   Genes: KLMA_10789

15601. antiport: H+ vs L-arginine [e]<=>[c] (r_1452_4_rvs)
   H+ [cytoplasm] + L-arginine [extracellular] -> L-arginine [cytoplasm] + H+ [extracellular]
   Genes: KLMA_60531

15602. antiport: H+ vs L-arginine [e]<=>[c] (r_1452_5_rvs)
   H+ [cytoplasm] + L-arginine [extracellular] -> L-arginine [cytoplasm] + H+ [extracellular]
   Genes: KLMA_80071

15603. antiport: H+ vs L-arginine [e]<=>[c] (r_1452_6_rvs)
   H+ [cytoplasm] + L-arginine [extracellular] -> L-arginine [cytoplasm] + H+ [extracellular]
   Genes: KLMA_10009

15604. antiport: H+ vs L-arginine [e]<=>[c] (r_1452_7_rvs)
   H+ [cytoplasm] + L-arginine [extracellular] -> L-arginine [cytoplasm] + H+ [extracellular]
   Genes: KLMA_30001

15605. antiport: H+ vs L-arginine [e]<=>[c] (r_1452_8_rvs)
   H+ [cytoplasm] + L-arginine [extracellular] -> L-arginine [cytoplasm] + H+ [extracellular]
   Genes: KLMA_50001

15606. antiport: H+ vs L-arginine [e]<=>[c] (r_1452_9_rvs)
   H+ [cytoplasm] + L-arginine [extracellular] -> L-arginine [cytoplasm] + H+ [extracellular]
   Genes: KLMA_60558

15607. diffusion: L-arginine [e]<=>[c] (r_1643_10_fwd)
   L-arginine [extracellular] -> L-arginine [cytoplasm]
   Genes: KLMA_70001

15608. diffusion: L-arginine [e]<=>[c] (r_1643_11_fwd)
   L-arginine [extracellular] -> L-arginine [cytoplasm]
   Genes: KLMA_30276

15609. diffusion: L-arginine [e]<=>[c] (r_1643_12_fwd)
   L-arginine [extracellular] -> L-arginine [cytoplasm]
   Genes: KLMA_20151

15610. diffusion: L-arginine [e]<=>[c] (r_1643_13_fwd)
   L-arginine [extracellular] -> L-arginine [cytoplasm]
   Genes: KLMA_40084

15611. diffusion: L-arginine [e]<=>[c] (r_1643_14_fwd)
   L-arginine [extracellular] -> L-arginine [cytoplasm]
   Genes: KLMA_50139

15612. diffusion: L-arginine [e]<=>[c] (r_1643_1_fwd)
   L-arginine [extracellular] -> L-arginine [cytoplasm]
   Genes: KLMA_10519

15613. diffusion: L-arginine [e]<=>[c] (r_1643_2_fwd)
   L-arginine [extracellular] -> L-arginine [cytoplasm]
   Genes: KLMA_10008

15614. diffusion: L-arginine [e]<=>[c] (r_1643_3_fwd)
   L-arginine [extracellular] -> L-arginine [cytoplasm]
   Genes: KLMA_10010

15615. diffusion: L-arginine [e]<=>[c] (r_1643_4_fwd)
   L-arginine [extracellular] -> L-arginine [cytoplasm]
   Genes: KLMA_40087

15616. diffusion: L-arginine [e]<=>[c] (r_1643_5_fwd)
   L-arginine [extracellular] -> L-arginine [cytoplasm]
   Genes: KLMA_50065

15617. diffusion: L-arginine [e]<=>[c] (r_1643_6_fwd)
   L-arginine [extracellular] -> L-arginine [cytoplasm]
   Genes: KLMA_40627

15618. diffusion: L-arginine [e]<=>[c] (r_1643_7_fwd)
   L-arginine [extracellular] -> L-arginine [cytoplasm]
   Genes: KLMA_30001

15619. diffusion: L-arginine [e]<=>[c] (r_1643_8_fwd)
   L-arginine [extracellular] -> L-arginine [cytoplasm]
   Genes: KLMA_50001

15620. diffusion: L-arginine [e]<=>[c] (r_1643_9_fwd)
   L-arginine [extracellular] -> L-arginine [cytoplasm]
   Genes: KLMA_60558

15621. antiport: agmatine vs D-arginine [e]<=>[c] (r_1420_1_rvs)
   D-arginine [cytoplasm] + agmatine [extracellular] -> agmatine [cytoplasm] + D-arginine [extracellular]
   Genes: KLMA_40123

15622. antiport: agmatine vs D-arginine [e]<=>[c] (r_1420_1_fwd)
   agmatine [cytoplasm] + D-arginine [extracellular] -> D-arginine [cytoplasm] + agmatine [extracellular]
   Genes: KLMA_40123

15623. antiport: agmatine vs D-arginine [e]<=>[c] (r_1420_2_rvs)
   D-arginine [cytoplasm] + agmatine [extracellular] -> agmatine [cytoplasm] + D-arginine [extracellular]
   Genes: KLMA_10394

15624. antiport: agmatine vs D-arginine [e]<=>[c] (r_1420_2_fwd)
   agmatine [cytoplasm] + D-arginine [extracellular] -> D-arginine [cytoplasm] + agmatine [extracellular]
   Genes: KLMA_10394

15625. antiport: agmatine vs D-arginine [e]<=>[c] (r_1420_3_rvs)
   D-arginine [cytoplasm] + agmatine [extracellular] -> agmatine [cytoplasm] + D-arginine [extracellular]
   Genes: KLMA_10071

15626. antiport: agmatine vs D-arginine [e]<=>[c] (r_1420_3_fwd)
   agmatine [cytoplasm] + D-arginine [extracellular] -> D-arginine [cytoplasm] + agmatine [extracellular]
   Genes: KLMA_10071

15627. antiport: agmatine vs D-arginine [e]<=>[c] (r_1420_4_rvs)
   D-arginine [cytoplasm] + agmatine [extracellular] -> agmatine [cytoplasm] + D-arginine [extracellular]
   Genes: KLMA_80054

15628. antiport: agmatine vs D-arginine [e]<=>[c] (r_1420_4_fwd)
   agmatine [cytoplasm] + D-arginine [extracellular] -> D-arginine [cytoplasm] + agmatine [extracellular]
   Genes: KLMA_80054

15629. antiport: agmatine vs D-arginine [e]<=>[c] (r_1420_5_rvs)
   D-arginine [cytoplasm] + agmatine [extracellular] -> agmatine [cytoplasm] + D-arginine [extracellular]
   Genes: KLMA_50232

15630. antiport: agmatine vs D-arginine [e]<=>[c] (r_1420_5_fwd)
   agmatine [cytoplasm] + D-arginine [extracellular] -> D-arginine [cytoplasm] + agmatine [extracellular]
   Genes: KLMA_50232

15631. antiport: agmatine vs D-arginine [e]<=>[c] (r_1420_6_rvs)
   D-arginine [cytoplasm] + agmatine [extracellular] -> agmatine [cytoplasm] + D-arginine [extracellular]
   Genes: KLMA_10532

15632. antiport: agmatine vs D-arginine [e]<=>[c] (r_1420_6_fwd)
   agmatine [cytoplasm] + D-arginine [extracellular] -> D-arginine [cytoplasm] + agmatine [extracellular]
   Genes: KLMA_10532

15633. antiport: agmatine vs H+ [e]=>[c] (r_1421_fwd)
   H+ [cytoplasm] + agmatine [extracellular] -> H+ [extracellular] + agmatine [cytoplasm]
   Genes: KLMA_20580

15634. antiport: agmatine vs H+ [e]=>[c] (r_1421_rvs)
   H+ [extracellular] + agmatine [cytoplasm] -> H+ [cytoplasm] + agmatine [extracellular]
   Genes: KLMA_20580

15635. antiport: D-arginine vs H+ [e]<=>[c] (r_1433_1_fwd)
   H+ [extracellular] + D-arginine [cytoplasm] -> H+ [cytoplasm] + D-arginine [extracellular]
   Genes: KLMA_70354

15636. symport: D-arginine, H+ [e]=>[c] (r_1332_1)
   H+ [extracellular] + D-arginine [extracellular] -> H+ [cytoplasm] + D-arginine [cytoplasm]
   Genes: KLMA_50040

15637. antiport: D-arginine vs H+ [e]<=>[c] (r_1433_2_fwd)
   H+ [extracellular] + D-arginine [cytoplasm] -> H+ [cytoplasm] + D-arginine [extracellular]
   Genes: KLMA_60531

15638. symport: D-arginine, H+ [e]=>[c] (r_1332_10)
   H+ [extracellular] + D-arginine [extracellular] -> H+ [cytoplasm] + D-arginine [cytoplasm]
   Genes: KLMA_10071

15639. antiport: D-arginine vs H+ [e]<=>[c] (r_1433_3_fwd)
   H+ [extracellular] + D-arginine [cytoplasm] -> H+ [cytoplasm] + D-arginine [extracellular]
   Genes: KLMA_60041

15640. symport: D-arginine, H+ [e]=>[c] (r_1332_11)
   H+ [extracellular] + D-arginine [extracellular] -> H+ [cytoplasm] + D-arginine [cytoplasm]
   Genes: KLMA_80054

15641. antiport: D-arginine vs H+ [e]<=>[c] (r_1433_4_fwd)
   H+ [extracellular] + D-arginine [cytoplasm] -> H+ [cytoplasm] + D-arginine [extracellular]
   Genes: KLMA_30093

15642. symport: D-arginine, H+ [e]=>[c] (r_1332_12)
   H+ [extracellular] + D-arginine [extracellular] -> H+ [cytoplasm] + D-arginine [cytoplasm]
   Genes: KLMA_30509

15643. antiport: D-arginine vs H+ [e]<=>[c] (r_1433_5_fwd)
   H+ [extracellular] + D-arginine [cytoplasm] -> H+ [cytoplasm] + D-arginine [extracellular]
   Genes: KLMA_20795

15644. symport: D-arginine, H+ [e]=>[c] (r_1332_13)
   H+ [extracellular] + D-arginine [extracellular] -> H+ [cytoplasm] + D-arginine [cytoplasm]
   Genes: KLMA_10107

15645. antiport: D-arginine vs H+ [e]<=>[c] (r_1433_6_fwd)
   H+ [extracellular] + D-arginine [cytoplasm] -> H+ [cytoplasm] + D-arginine [extracellular]
   Genes: KLMA_20485

15646. symport: D-arginine, H+ [e]=>[c] (r_1332_14)
   H+ [extracellular] + D-arginine [extracellular] -> H+ [cytoplasm] + D-arginine [cytoplasm]
   Genes: KLMA_30073

15647. antiport: D-arginine vs H+ [e]<=>[c] (r_1433_7_fwd)
   H+ [extracellular] + D-arginine [cytoplasm] -> H+ [cytoplasm] + D-arginine [extracellular]
   Genes: KLMA_20592

15648. symport: D-arginine, H+ [e]=>[c] (r_1332_15)
   H+ [extracellular] + D-arginine [extracellular] -> H+ [cytoplasm] + D-arginine [cytoplasm]
   Genes: KLMA_30017

15649. antiport: D-arginine vs H+ [e]<=>[c] (r_1433_8_fwd)
   H+ [extracellular] + D-arginine [cytoplasm] -> H+ [cytoplasm] + D-arginine [extracellular]
   Genes: KLMA_50433

15650. symport: D-arginine, H+ [e]=>[c] (r_1332_16)
   H+ [extracellular] + D-arginine [extracellular] -> H+ [cytoplasm] + D-arginine [cytoplasm]
   Genes: KLMA_60221

15651. antiport: D-arginine vs H+ [e]<=>[c] (r_1433_9_fwd)
   H+ [extracellular] + D-arginine [cytoplasm] -> H+ [cytoplasm] + D-arginine [extracellular]
   Genes: KLMA_80068

15652. symport: D-arginine, H+ [e]=>[c] (r_1332_17)
   H+ [extracellular] + D-arginine [extracellular] -> H+ [cytoplasm] + D-arginine [cytoplasm]
   Genes: KLMA_50232

15653. diffusion: D-arginine [e]<=>[c] (r_1584_10_rvs)
   D-arginine [cytoplasm] -> D-arginine [extracellular]
   Genes: KLMA_70001

15654. symport: D-arginine, H+ [e]=>[c] (r_1332_18)
   H+ [extracellular] + D-arginine [extracellular] -> H+ [cytoplasm] + D-arginine [cytoplasm]
   Genes: KLMA_30352

15655. diffusion: D-arginine [e]<=>[c] (r_1584_11_rvs)
   D-arginine [cytoplasm] -> D-arginine [extracellular]
   Genes: KLMA_30276

15656. symport: D-arginine, H+ [e]=>[c] (r_1332_19)
   H+ [extracellular] + D-arginine [extracellular] -> H+ [cytoplasm] + D-arginine [cytoplasm]
   Genes: KLMA_50507

15657. diffusion: D-arginine [e]<=>[c] (r_1584_12_rvs)
   D-arginine [cytoplasm] -> D-arginine [extracellular]
   Genes: KLMA_20151

15658. symport: D-arginine, H+ [e]=>[c] (r_1332_2)
   H+ [extracellular] + D-arginine [extracellular] -> H+ [cytoplasm] + D-arginine [cytoplasm]
   Genes: KLMA_70214

15659. diffusion: D-arginine [e]<=>[c] (r_1584_13_rvs)
   D-arginine [cytoplasm] -> D-arginine [extracellular]
   Genes: KLMA_40084

15660. symport: D-arginine, H+ [e]=>[c] (r_1332_20)
   H+ [extracellular] + D-arginine [extracellular] -> H+ [cytoplasm] + D-arginine [cytoplasm]
   Genes: KLMA_10532

15661. diffusion: D-arginine [e]<=>[c] (r_1584_14_rvs)
   D-arginine [cytoplasm] -> D-arginine [extracellular]
   Genes: KLMA_50139

15662. symport: D-arginine, H+ [e]=>[c] (r_1332_21)
   H+ [extracellular] + D-arginine [extracellular] -> H+ [cytoplasm] + D-arginine [cytoplasm]
   Genes: KLMA_10386

15663. diffusion: D-arginine [e]<=>[c] (r_1584_1_rvs)
   D-arginine [cytoplasm] -> D-arginine [extracellular]
   Genes: KLMA_10519

15664. symport: D-arginine, H+ [e]=>[c] (r_1332_22)
   H+ [extracellular] + D-arginine [extracellular] -> H+ [cytoplasm] + D-arginine [cytoplasm]
   Genes: KLMA_70384

15665. diffusion: D-arginine [e]<=>[c] (r_1584_2_rvs)
   D-arginine [cytoplasm] -> D-arginine [extracellular]
   Genes: KLMA_10008

15666. symport: D-arginine, H+ [e]=>[c] (r_1332_23)
   H+ [extracellular] + D-arginine [extracellular] -> H+ [cytoplasm] + D-arginine [cytoplasm]
   Genes: KLMA_80006

15667. diffusion: D-arginine [e]<=>[c] (r_1584_3_rvs)
   D-arginine [cytoplasm] -> D-arginine [extracellular]
   Genes: KLMA_10010

15668. symport: D-arginine, H+ [e]=>[c] (r_1332_24)
   H+ [extracellular] + D-arginine [extracellular] -> H+ [cytoplasm] + D-arginine [cytoplasm]
   Genes: KLMA_80007

15669. diffusion: D-arginine [e]<=>[c] (r_1584_4_rvs)
   D-arginine [cytoplasm] -> D-arginine [extracellular]
   Genes: KLMA_40087

15670. symport: D-arginine, H+ [e]=>[c] (r_1332_3)
   H+ [extracellular] + D-arginine [extracellular] -> H+ [cytoplasm] + D-arginine [cytoplasm]
   Genes: KLMA_40123

15671. diffusion: D-arginine [e]<=>[c] (r_1584_5_rvs)
   D-arginine [cytoplasm] -> D-arginine [extracellular]
   Genes: KLMA_50065

15672. symport: D-arginine, H+ [e]=>[c] (r_1332_4)
   H+ [extracellular] + D-arginine [extracellular] -> H+ [cytoplasm] + D-arginine [cytoplasm]
   Genes: KLMA_10005

15673. diffusion: D-arginine [e]<=>[c] (r_1584_6_rvs)
   D-arginine [cytoplasm] -> D-arginine [extracellular]
   Genes: KLMA_40627

15674. symport: D-arginine, H+ [e]=>[c] (r_1332_5)
   H+ [extracellular] + D-arginine [extracellular] -> H+ [cytoplasm] + D-arginine [cytoplasm]
   Genes: KLMA_20833

15675. diffusion: D-arginine [e]<=>[c] (r_1584_7_rvs)
   D-arginine [cytoplasm] -> D-arginine [extracellular]
   Genes: KLMA_30001

15676. symport: D-arginine, H+ [e]=>[c] (r_1332_6)
   H+ [extracellular] + D-arginine [extracellular] -> H+ [cytoplasm] + D-arginine [cytoplasm]
   Genes: KLMA_50637

15677. diffusion: D-arginine [e]<=>[c] (r_1584_8_rvs)
   D-arginine [cytoplasm] -> D-arginine [extracellular]
   Genes: KLMA_50001

15678. symport: D-arginine, H+ [e]=>[c] (r_1332_7)
   H+ [extracellular] + D-arginine [extracellular] -> H+ [cytoplasm] + D-arginine [cytoplasm]
   Genes: KLMA_10106

15679. diffusion: D-arginine [e]<=>[c] (r_1584_9_rvs)
   D-arginine [cytoplasm] -> D-arginine [extracellular]
   Genes: KLMA_60558

15680. symport: D-arginine, H+ [e]=>[c] (r_1332_8)
   H+ [extracellular] + D-arginine [extracellular] -> H+ [cytoplasm] + D-arginine [cytoplasm]
   Genes: KLMA_60074

15681. symport: D-arginine, H+ [e]=>[c] (r_1332_9)
   H+ [extracellular] + D-arginine [extracellular] -> H+ [cytoplasm] + D-arginine [cytoplasm]
   Genes: KLMA_10394

15682. symport: D-arginine, L-lysine [e]=>[c] (r_1333_1)
   L-lysine [extracellular] + D-arginine [extracellular] -> L-lysine [cytoplasm] + D-arginine [cytoplasm]
   Genes: KLMA_10169

15683. active diffusion: L-lysine [c]=>[e] (r_1258_1)
   ATP [cytoplasm] + H2O [cytoplasm] + L-lysine [cytoplasm] -> H+ [cytoplasm] + ADP [cytoplasm] + phosphate [cytoplasm] + L-lysine [extracellular]
   Genes: KLMA_20471

15684. active diffusion: L-lysine [e]=>[c] (r_1259_1)
   ATP [cytoplasm] + H2O [cytoplasm] + L-lysine [extracellular] -> H+ [cytoplasm] + ADP [cytoplasm] + phosphate [cytoplasm] + L-lysine [cytoplasm]
   Genes: KLMA_10655

15685. active diffusion: L-lysine [c]=>[e] (r_1258_2)
   ATP [cytoplasm] + H2O [cytoplasm] + L-lysine [cytoplasm] -> H+ [cytoplasm] + ADP [cytoplasm] + phosphate [cytoplasm] + L-lysine [extracellular]
   Genes: KLMA_10655

15686. active diffusion: L-lysine [e]=>[c] (r_1259_2)
   ATP [cytoplasm] + H2O [cytoplasm] + L-lysine [extracellular] -> H+ [cytoplasm] + ADP [cytoplasm] + phosphate [cytoplasm] + L-lysine [cytoplasm]
   Genes: KLMA_40244

15687. active diffusion: L-lysine [c]=>[e] (r_1258_3)
   ATP [cytoplasm] + H2O [cytoplasm] + L-lysine [cytoplasm] -> H+ [cytoplasm] + ADP [cytoplasm] + phosphate [cytoplasm] + L-lysine [extracellular]
   Genes: KLMA_40244

15688. active diffusion: L-lysine [e]=>[c] (r_1259_3)
   ATP [cytoplasm] + H2O [cytoplasm] + L-lysine [extracellular] -> H+ [cytoplasm] + ADP [cytoplasm] + phosphate [cytoplasm] + L-lysine [cytoplasm]
   Genes: KLMA_40245

15689. active diffusion: L-lysine [c]=>[e] (r_1258_4)
   ATP [cytoplasm] + H2O [cytoplasm] + L-lysine [cytoplasm] -> H+ [cytoplasm] + ADP [cytoplasm] + phosphate [cytoplasm] + L-lysine [extracellular]
   Genes: KLMA_40245

15690. active diffusion: L-lysine [e]=>[c] (r_1259_4)
   ATP [cytoplasm] + H2O [cytoplasm] + L-lysine [extracellular] -> H+ [cytoplasm] + ADP [cytoplasm] + phosphate [cytoplasm] + L-lysine [cytoplasm]
   Genes: KLMA_10653

15691. active diffusion: L-lysine [c]=>[e] (r_1258_5)
   ATP [cytoplasm] + H2O [cytoplasm] + L-lysine [cytoplasm] -> H+ [cytoplasm] + ADP [cytoplasm] + phosphate [cytoplasm] + L-lysine [extracellular]
   Genes: KLMA_10653

15692. symport: D-arginine, L-lysine [e]=>[c] (r_1333_2)
   L-lysine [extracellular] + D-arginine [extracellular] -> L-lysine [cytoplasm] + D-arginine [cytoplasm]
   Genes: KLMA_10684

15693. antiport: H+ vs L-lysine [e]<=>[c] (r_1464_10_rvs)
   H+ [extracellular] + L-lysine [cytoplasm] -> H+ [cytoplasm] + L-lysine [extracellular]
   Genes: KLMA_10009

15694. symport: H+, L-lysine [e]=>[c] (r_1368_1)
   H+ [extracellular] + L-lysine [extracellular] -> H+ [cytoplasm] + L-lysine [cytoplasm]
   Genes: KLMA_50040

15695. antiport: H+ vs L-lysine [e]<=>[c] (r_1464_11_rvs)
   H+ [extracellular] + L-lysine [cytoplasm] -> H+ [cytoplasm] + L-lysine [extracellular]
   Genes: KLMA_30001

15696. symport: H+, L-lysine [e]=>[c] (r_1368_10)
   H+ [extracellular] + L-lysine [extracellular] -> H+ [cytoplasm] + L-lysine [cytoplasm]
   Genes: KLMA_10106

15697. antiport: H+ vs L-lysine [e]<=>[c] (r_1464_12_rvs)
   H+ [extracellular] + L-lysine [cytoplasm] -> H+ [cytoplasm] + L-lysine [extracellular]
   Genes: KLMA_50001

15698. symport: H+, L-lysine [e]=>[c] (r_1368_11)
   H+ [extracellular] + L-lysine [extracellular] -> H+ [cytoplasm] + L-lysine [cytoplasm]
   Genes: KLMA_60074

15699. antiport: H+ vs L-lysine [e]<=>[c] (r_1464_13_rvs)
   H+ [extracellular] + L-lysine [cytoplasm] -> H+ [cytoplasm] + L-lysine [extracellular]
   Genes: KLMA_60558

15700. symport: H+, L-lysine [e]=>[c] (r_1368_12)
   H+ [extracellular] + L-lysine [extracellular] -> H+ [cytoplasm] + L-lysine [cytoplasm]
   Genes: KLMA_10394

15701. antiport: H+ vs L-lysine [e]<=>[c] (r_1464_14_rvs)
   H+ [extracellular] + L-lysine [cytoplasm] -> H+ [cytoplasm] + L-lysine [extracellular]
   Genes: KLMA_70001

15702. symport: H+, L-lysine [e]=>[c] (r_1368_13)
   H+ [extracellular] + L-lysine [extracellular] -> H+ [cytoplasm] + L-lysine [cytoplasm]
   Genes: KLMA_10071

15703. antiport: H+ vs L-lysine [e]<=>[c] (r_1464_15_rvs)
   H+ [extracellular] + L-lysine [cytoplasm] -> H+ [cytoplasm] + L-lysine [extracellular]
   Genes: KLMA_60041

15704. symport: H+, L-lysine [e]=>[c] (r_1368_14)
   H+ [extracellular] + L-lysine [extracellular] -> H+ [cytoplasm] + L-lysine [cytoplasm]
   Genes: KLMA_80054

15705. antiport: H+ vs L-lysine [e]<=>[c] (r_1464_16_rvs)
   H+ [extracellular] + L-lysine [cytoplasm] -> H+ [cytoplasm] + L-lysine [extracellular]
   Genes: KLMA_20366

15706. symport: H+, L-lysine [e]=>[c] (r_1368_15)
   H+ [extracellular] + L-lysine [extracellular] -> H+ [cytoplasm] + L-lysine [cytoplasm]
   Genes: KLMA_30509

15707. antiport: H+ vs L-lysine [e]<=>[c] (r_1464_17_rvs)
   H+ [extracellular] + L-lysine [cytoplasm] -> H+ [cytoplasm] + L-lysine [extracellular]
   Genes: KLMA_30073

15708. symport: H+, L-lysine [e]=>[c] (r_1368_16)
   H+ [extracellular] + L-lysine [extracellular] -> H+ [cytoplasm] + L-lysine [cytoplasm]
   Genes: KLMA_10107

15709. antiport: H+ vs L-lysine [e]<=>[c] (r_1464_18_rvs)
   H+ [extracellular] + L-lysine [cytoplasm] -> H+ [cytoplasm] + L-lysine [extracellular]
   Genes: KLMA_30093

15710. symport: H+, L-lysine [e]=>[c] (r_1368_17)
   H+ [extracellular] + L-lysine [extracellular] -> H+ [cytoplasm] + L-lysine [cytoplasm]
   Genes: KLMA_20366

15711. antiport: H+ vs L-lysine [e]<=>[c] (r_1464_19_rvs)
   H+ [extracellular] + L-lysine [cytoplasm] -> H+ [cytoplasm] + L-lysine [extracellular]
   Genes: KLMA_20795

15712. symport: H+, L-lysine [e]=>[c] (r_1368_18)
   H+ [extracellular] + L-lysine [extracellular] -> H+ [cytoplasm] + L-lysine [cytoplasm]
   Genes: KLMA_30073

15713. antiport: H+ vs L-lysine [e]<=>[c] (r_1464_1_rvs)
   H+ [extracellular] + L-lysine [cytoplasm] -> H+ [cytoplasm] + L-lysine [extracellular]
   Genes: KLMA_70354

15714. symport: H+, L-lysine [e]=>[c] (r_1368_19)
   H+ [extracellular] + L-lysine [extracellular] -> H+ [cytoplasm] + L-lysine [cytoplasm]
   Genes: KLMA_80416

15715. antiport: H+ vs L-lysine [e]<=>[c] (r_1464_20_rvs)
   H+ [extracellular] + L-lysine [cytoplasm] -> H+ [cytoplasm] + L-lysine [extracellular]
   Genes: KLMA_20485

15716. symport: H+, L-lysine [e]=>[c] (r_1368_2)
   H+ [extracellular] + L-lysine [extracellular] -> H+ [cytoplasm] + L-lysine [cytoplasm]
   Genes: KLMA_70214

15717. antiport: H+ vs L-lysine [e]<=>[c] (r_1464_21_rvs)
   H+ [extracellular] + L-lysine [cytoplasm] -> H+ [cytoplasm] + L-lysine [extracellular]
   Genes: KLMA_20592

15718. symport: H+, L-lysine [e]=>[c] (r_1368_20)
   H+ [extracellular] + L-lysine [extracellular] -> H+ [cytoplasm] + L-lysine [cytoplasm]
   Genes: KLMA_30017

15719. antiport: H+ vs L-lysine [e]<=>[c] (r_1464_22_rvs)
   H+ [extracellular] + L-lysine [cytoplasm] -> H+ [cytoplasm] + L-lysine [extracellular]
   Genes: KLMA_50233

15720. symport: H+, L-lysine [e]=>[c] (r_1368_21)
   H+ [extracellular] + L-lysine [extracellular] -> H+ [cytoplasm] + L-lysine [cytoplasm]
   Genes: KLMA_60221

15721. antiport: H+ vs L-lysine [e]<=>[c] (r_1464_23_rvs)
   H+ [extracellular] + L-lysine [cytoplasm] -> H+ [cytoplasm] + L-lysine [extracellular]
   Genes: KLMA_50232

15722. symport: H+, L-lysine [e]=>[c] (r_1368_22)
   H+ [extracellular] + L-lysine [extracellular] -> H+ [cytoplasm] + L-lysine [cytoplasm]
   Genes: KLMA_50232

15723. antiport: H+ vs L-lysine [e]<=>[c] (r_1464_24_rvs)
   H+ [extracellular] + L-lysine [cytoplasm] -> H+ [cytoplasm] + L-lysine [extracellular]
   Genes: KLMA_10532

15724. symport: H+, L-lysine [e]=>[c] (r_1368_23)
   H+ [extracellular] + L-lysine [extracellular] -> H+ [cytoplasm] + L-lysine [cytoplasm]
   Genes: KLMA_30352

15725. antiport: H+ vs L-lysine [e]<=>[c] (r_1464_25_rvs)
   H+ [extracellular] + L-lysine [cytoplasm] -> H+ [cytoplasm] + L-lysine [extracellular]
   Genes: KLMA_50433

15726. symport: H+, L-lysine [e]=>[c] (r_1368_24)
   H+ [extracellular] + L-lysine [extracellular] -> H+ [cytoplasm] + L-lysine [cytoplasm]
   Genes: KLMA_50507

15727. antiport: H+ vs L-lysine [e]<=>[c] (r_1464_26_rvs)
   H+ [extracellular] + L-lysine [cytoplasm] -> H+ [cytoplasm] + L-lysine [extracellular]
   Genes: KLMA_40096

15728. symport: H+, L-lysine [e]=>[c] (r_1368_25)
   H+ [extracellular] + L-lysine [extracellular] -> H+ [cytoplasm] + L-lysine [cytoplasm]
   Genes: KLMA_10532

15729. antiport: H+ vs L-lysine [e]<=>[c] (r_1464_27_rvs)
   H+ [extracellular] + L-lysine [cytoplasm] -> H+ [cytoplasm] + L-lysine [extracellular]
   Genes: KLMA_20544

15730. symport: H+, L-lysine [e]=>[c] (r_1368_26)
   H+ [extracellular] + L-lysine [extracellular] -> H+ [cytoplasm] + L-lysine [cytoplasm]
   Genes: KLMA_10386

15731. antiport: H+ vs L-lysine [e]<=>[c] (r_1464_28_rvs)
   H+ [extracellular] + L-lysine [cytoplasm] -> H+ [cytoplasm] + L-lysine [extracellular]
   Genes: KLMA_20151

15732. symport: H+, L-lysine [e]=>[c] (r_1368_27)
   H+ [extracellular] + L-lysine [extracellular] -> H+ [cytoplasm] + L-lysine [cytoplasm]
   Genes: KLMA_70384

15733. antiport: H+ vs L-lysine [e]<=>[c] (r_1464_29_rvs)
   H+ [extracellular] + L-lysine [cytoplasm] -> H+ [cytoplasm] + L-lysine [extracellular]
   Genes: KLMA_40084

15734. symport: H+, L-lysine [e]=>[c] (r_1368_28)
   H+ [extracellular] + L-lysine [extracellular] -> H+ [cytoplasm] + L-lysine [cytoplasm]
   Genes: KLMA_80006

15735. antiport: H+ vs L-lysine [e]<=>[c] (r_1464_2_rvs)
   H+ [extracellular] + L-lysine [cytoplasm] -> H+ [cytoplasm] + L-lysine [extracellular]
   Genes: KLMA_80174

15736. symport: H+, L-lysine [e]=>[c] (r_1368_29)
   H+ [extracellular] + L-lysine [extracellular] -> H+ [cytoplasm] + L-lysine [cytoplasm]
   Genes: KLMA_80007

15737. antiport: H+ vs L-lysine [e]<=>[c] (r_1464_30_rvs)
   H+ [extracellular] + L-lysine [cytoplasm] -> H+ [cytoplasm] + L-lysine [extracellular]
   Genes: KLMA_50139